# Cardiolipin Biosynthesis CL(16:1(9Z)/18:1(11Z)/22:5(7Z,10Z,13Z,16Z,19Z)/16:1(9Z)) (SMP0077875, PW078891)

Organism: Bos taurus
Category: Metabolic

## Summary
Cardiolipin (CL) is an important component of the inner mitochondrial membrane where it constitutes about 20% of the total lipid composition. It is essential for the optimal function of numerous enzymes that are involved in mitochondrial energy metabolism. (Wikipedia) Cardiolipin biosynthesis occurs mainly in the mitochondria, but there also exists an alternative synthesis route for CDP-diacylglycerol that takes place in the endoplasmic reticulum. This second route may supplement this pathway. All membrane-localized enzymes are coloured dark green in the image. First, dihydroxyacetone phosphate (or glycerone phosphate) from glycolysis is used by the cytosolic enzyme glycerol-3-phosphate dehydrogenase [NAD(+)] to synthesize sn-glycerol 3-phosphate. Second, the mitochondrial outer membrane enzyme glycerol-3-phosphate acyltransferase esterifies an acyl-group to the sn-1 position of sn-glycerol 3-phosphate to form 1-acyl-sn-glycerol 3-phosphate (lysophosphatidic acid or LPA). Third, the enzyme 1-acyl-sn-glycerol-3-phosphate acyltransferase converts LPA into phosphatidic acid (PA or 1,2-diacyl-sn-glycerol 3-phosphate) by esterifying an acyl-group to the sn-2 position of the glycerol backbone. PA is then transferred to the inner mitochondrial membrane to continue cardiolipin synthesis. Fourth, magnesium-dependent phosphatidate cytidylyltransferase catalyzes the conversion of PA into CDP-diacylglycerol. Fifth, CDP-diacylglycerol--glycerol-3-phosphate 3-phosphatidyltransferase synthesizes phosphatidylglycerophosphate (PGP). Sixth, phosphatidylglycerophosphatase and protein-tyrosine phosphatase dephosphorylates PGP to form phosphatidylglycerol (PG). Last, cardiolipin synthase catalyzes the synthesis of cardiolipin by transferring a phosphatidyl group from a second CDP-diacylglycerol to PG. It requires a divalent metal cation cofactor.

## Proteins
Glycerol-3-phosphate dehydrogenase [NAD(+)], cytoplasmic (GPD1, Q5EA88); Phosphatidate cytidylyltransferase 2 (CDS2, A0JNC1); Dihydroxyacetone phosphate acyltransferase (GNPAT, A4IF87); CDP-diacylglycerol--glycerol-3-phosphate 3-phosphatidyltransferase, mitochondrial (PGS1, Q2KJ28); CRLS1 protein (CRLS1, A5PJS7); Protein tyrosine phosphatase, mitochondrial 1 (PTPMT1, Q2NKZ7); 1-acyl-sn-glycerol-3-phosphate acyltransferase delta (AGPAT4, Q5E9R2)

## Metabolites
CDP-DG(16:1(9Z)/18:1(11Z)); CDP-DG(22:5(7Z,10Z,13Z,16Z,19Z)/16:1(9Z)); CL(16:1(9Z)/18:1(11Z)/22:5(7Z,10Z,13Z,16Z,19Z)/16:1(9Z)); Coenzyme A; Cytidine monophosphate; Cytidine triphosphate; Dihydroxyacetone phosphate; Glycerol 3-phosphate; Hydrogen Ion; LPA(16:1(9Z)/0:0); NAD; NADH; PA(16:1(9Z)/18:1(11Z)); PG(16:1(9Z)/18:1(11Z)); PGP(16:1(9Z)/18:1(11Z)); Palmitoleyl-CoA; Phosphate; Pyrophosphate; Water; cis-Vaccenoyl-CoA

## Steps
1. NADH + Dihydroxyacetone phosphate + Hydrogen Ion => NAD + Glycerol 3-phosphate; catalysed by Glycerol-3-phosphate dehydrogenase [NAD(+)], cytoplasmic (GPD1)
2. Palmitoleyl-CoA + Glycerol 3-phosphate => Coenzyme A + LPA(16:1(9Z)/0:0); catalysed by Dihydroxyacetone phosphate acyltransferase (GNPAT)
3. LPA(16:1(9Z)/0:0) + cis-Vaccenoyl-CoA => Coenzyme A + PA(16:1(9Z)/18:1(11Z)); catalysed by 1-acyl-sn-glycerol-3-phosphate acyltransferase delta (AGPAT4)
4. Transport: PA(16:1(9Z)/18:1(11Z)) [Mitochondrial Outer Membrane] => PA(16:1(9Z)/18:1(11Z)) [Mitochondrial Inner Membrane]
5. PA(16:1(9Z)/18:1(11Z)) + Cytidine triphosphate => CDP-DG(16:1(9Z)/18:1(11Z)) + Pyrophosphate; catalysed by Phosphatidate cytidylyltransferase 2 (CDS2); EC 2.7.7.41
6. CDP-DG(16:1(9Z)/18:1(11Z)) + Glycerol 3-phosphate => Cytidine monophosphate + PGP(16:1(9Z)/18:1(11Z)); catalysed by CDP-diacylglycerol--glycerol-3-phosphate 3-phosphatidyltransferase, mitochondrial (PGS1); EC 2.7.8.5
7. Water + PGP(16:1(9Z)/18:1(11Z)) => PG(16:1(9Z)/18:1(11Z)) + Phosphate; catalysed by Protein tyrosine phosphatase, mitochondrial 1 (PTPMT1)
8. PG(16:1(9Z)/18:1(11Z)) + CDP-DG(22:5(7Z,10Z,13Z,16Z,19Z)/16:1(9Z)) => Cytidine monophosphate + CL(16:1(9Z)/18:1(11Z)/22:5(7Z,10Z,13Z,16Z,19Z)/16:1(9Z)); catalysed by CRLS1 protein (CRLS1)

## Linked pathways
Glycolysis via Dihydroxyacetone phosphate